Achromobacter xylosoxidans GCA_040438975.1 (cristalzucsd/Achromobacter_xylosoxidans): Intracellular demand
Organism: Achromobacter xylosoxidans
6 reactions.
The model file names no subsystems; reactions are grouped by the subsystem or pathway that their identifiers have in BiGG, VMH, KEGG or MetaCyc, so a group may be only a fragment of its pathway.

Boundary reactions, cytoplasm, leaves the system: S-Adenosyl-4-methylthio-2-oxobutanoate; 5'-deoxyribose; Oxamate; Aminoacetaldehyde; P-Cresol; (2R,4S)-2-methyl-2,3,3,4-tetrahydroxytetrahydrofuran.